One subsystem of KBase model GCF_000020305.1, a genome-scale metabolic model of Anaplasma marginale str. Florida: 19 reactions and 8 genes.
The model file names no subsystems; reactions are grouped by the subsystem or pathway that their identifiers have in BiGG, VMH, KEGG or MetaCyc, so a group may be only a fragment of its pathway.

1. Uroporphyrinogen I carboxy-lyase, EC 4.1.1.37
   4 H+ + UroporphyrinogenI <=> 4 CO2 + CoproporphyrinogenI  (cytosol)
   Genes: hemE

2. L-Glutamate:tRNA(Glu) ligase (AMP-forming), EC 6.1.1.17, 6.1.1.24
   ATP + L-Glutamate + tRNA-Glu => PPi + AMP + H+ + L-Glutamyl-tRNA-Glu  (cytosol)
   Genes: gltX

3. 5-aminolevulinate hydro-lyase (adding 5-aminolevulinate and cyclizing; porphobilinogen-forming), EC 4.2.1.24
   2 5-Aminolevulinate => 2 H2O + H+ + Porphobilinogen  (cytosol)
   Genes: hemB

4. porphobilinogen:(4-[2-carboxyethyl]-3-[carboxymethyl]pyrrol-2-yl)methyltransferase (hydrolysing), EC 2.5.1.61, 4.3.1.8
   H2O + 4 Porphobilinogen => 4 NH3 + Hydroxymethylbilane  (cytosol)
   Genes: hemC

5. Hydroxymethylbilane hydro-lyase(cyclizing), EC 4.2.1.75
   Hydroxymethylbilane <=> H2O + UroporphyrinogenIII  (cytosol)
   Genes: AMF_RS08125

6. Uroporphyrinogen-III carboxy-lyase, EC 4.1.1.37
   4 H+ + UroporphyrinogenIII <=> 4 CO2 + CoproporphyrinogenIII  (cytosol)
   Genes: hemE

7. Coproporphyrinogen:oxygen oxidoreductase(decarboxylating), EC 1.3.3.3
   O2 + 2 H+ + CoproporphyrinogenIII <=> 2 H2O + 2 CO2 + ProtoporphyrinogenIX  (cytosol)
   Genes: hemF

8. S-Adenosyl-L-methionine:uroporphyrin-III C-methyltransferase, EC 2.1.1.107
   2 S-Adenosyl-L-methionine + UroporphyrinogenIII => 2 S-Adenosyl-homocysteine + H+ + Precorrin 2  (cytosol)

9. S-Adenosyl-L-methionine:uroporphyrin-III C-methyltransferase, EC 1.3.1.76
   NAD + Precorrin 2 => NADH + 2 H+ + Sirohydrochlorin  (cytosol)

10. S-Adenosyl-L-methionine:uroporphyrin-III C-methyltransferase, EC 4.99.1.4
   Sirohydrochlorin + Fe2+ => 2 H+ + Siroheme  (cytosol)

11. ATP:cobinamide Cobeta-adenosyltransferase, EC 2.5.1.17
   ATP + H+ + Cobinamide => Triphosphate + Adenosyl cobinamide  (cytosol)

12. Adenosyl cobinamide kinase, EC 2.7.1.156
   ATP + Adenosyl cobinamide => ADP + H+ + Adenosyl cobinamide phosphate  (cytosol)

13. Adenosyl cobinamide phosphate guanyltransferase, EC 2.7.7.62
   GTP + Adenosyl cobinamide phosphate => PPi + H+ + Adenosylcobinamide-GDP  (cytosol)

14. Adenosylcobalamin 5'-phosphate synthase, EC 2.7.8.26
   alpha-Ribazole + Adenosylcobinamide-GDP => H+ + GMP + Calomide  (cytosol)

15. Fe(II):oxygen oxidoreductase, EC 1.16.3.1
   2 H2O + 4 fe3 => O2 + 4 H+ + 4 Fe2+  (cytosol)

16. protoheme ferro-lyase (protoporphyrin-forming), EC 4.99.1.1
   Protoporphyrin + Fe2+ <=> Heme + 2 H+  (cytosol)
   Genes: hemH

17. protoheme IX farnesyltransferase, EC 2.5.1.-
   H2O + Heme + Farnesyldiphosphate <=> PPi + H+ + hemeO  (cytosol)
   Genes: cyoE

18. Nicotinate-nucleotide:dimethylbenzimidazole phospho-D-ribosyltransferase, EC 2.4.2.21
   Nicotinate ribonucleotide + Dimethylbenzimidazole => H+ + Niacin + alpha-Ribazole 5'-phosphate  (cytosol)

19. alpha-ribazole 5-phosphate phosphatase, EC 3.1.3.73
   H2O + alpha-Ribazole 5'-phosphate => Phosphate + alpha-Ribazole  (cytosol)

Subsystem: Porphyrin and chlorophyll metabolism